Nitrogen metabolism in Bacteroides nordii (metagenomic species pangenome msp_0054)
Subsystem of Gut microbiome atlas model msp_0054, a genome-scale metabolic model of Bacteroides nordii (metagenomic species pangenome msp_0054). It holds 8 reactions.
The model file names no subsystems; reactions are grouped by the subsystem or pathway that their identifiers have in BiGG, VMH, KEGG or MetaCyc, so a group may be only a fragment of its pathway.

reaction | equation | compartment | EC | gene rule | PMID
Carbonic acid hydro-lyase | H+ + H2CO3 <=> H2O + CO2 | cytosol | 4.2.1.1 | - | -
Ammonia:(acceptor) oxidoreductase | NADH + 2 H+ + Hydroxylamine => H2O + NAD + NH3 | cytosol | 1.7.1.10, 1.7.99.1 | - | -
Nitrile aminohydrolase | 2 H2O + R-CN <=> NH3 + Carboxylic acid | cytosol | 3.5.5.1, 3.5.5.2, 3.5.5.5, 3.5.5.7 | - | -
ATP:carbamate phosphotransferase | ADP + Carbamoylphosphate => ATP + H+ + Carbamate | cytosol | 2.7.2.2 | - | -
ammonia:ferricytochrome-c oxidoreductase | 2 H2O + NH3 + 6 Cytochrome c3+ => 8 H+ + Nitrite + 6 Cytochrome c2+ | cytosol | 1.7.2.2 | - | -
reduced ferredoxin:dinitrogen oxidoreductase (ATP-hydrolysing) | 16 H2O + 16 ATP + N2 + 8 Reducedferredoxin <=> 16 ADP + 16 Phosphate + 2 NH3 + 6 H+ + 8 Oxidizedferredoxin + H2 | cytosol | 1.18.6.1 | - | -
ammonium-hydroxide:NADP+ oxidoreductase | H2O + 3 NAD + NH4OH => 3 NADH + 3 H+ + Nitrite | cytosol | 1.7.1.4 | - | -
ethylnitronate:oxygen 2-oxidoreductase (nitrite-forming) | O2 + FMNH2 + Ethylnitronate => H2O + FMN + Acetaldehyde + Nitrite | cytosol | 1.13.12.16 | - | -